One subsystem of Lactobacillus gallinarum strain An153 (Tjmoutinho/Lactobacillus), a genome-scale metabolic model of Lactobacillus gallinarum: 3 reactions and 1 gene.
The model file names no subsystems; reactions are grouped by the subsystem or pathway that their identifiers have in BiGG, VMH, KEGG or MetaCyc, so a group may be only a fragment of its pathway.

- NAD + 4-Hydroxy-5-phenyltetrahydro-1,3-oxazin-2-one ⇌ NADH + H+ + 5-Phenyl-1,3-oxazinane-2,4-dione in the cytosol. 4-hydroxy-5-phenyltetrahydro-1,3-oxazin-2-one:NAD+ oxidoreductase (EC 1.1.1.1), encoded by 52242_._5_._peg_._1296.
- NADH + H+ + Aldophosphamide ⇌ NAD + Alcophosphamide in the cytosol. alcophosphamide:NAD+ oxidoreductase (EC 1.1.1.1), encoded by 52242_._5_._peg_._1296.
- NAD + 2-Phenyl-1,3-propanediol monocarbamate ⇌ NADH + H+ + 3-Carbamoyl-2-phenylpropionaldehyde in the cytosol. 2-phenyl-1,3-propanediol monocarbamate:NAD+ oxidoreductase (EC 1.1.1.1), encoded by 52242_._5_._peg_._1296.

Subsystem: Drug metabolism - cytochrome P450